AGORA2 Streptococcus pneumoniae GA47439: Valine, leucine, and isoleucine metabolism
Organism: Streptococcus pneumoniae GA47439
22 reactions and 12 genes.

reaction | equation | compartment | EC | gene rule | PMID
dihydroxy-acid dehydratase (2,3-dihydroxy-3-methylbutanoate) | (R)-2,3-Dihydroxy-3-methylbutanoate => 3-methyl-2-oxobutanoate + H2O | cytosol | 4.2.1.9 | 760860.3.1965.peg | -
3-methyl-2-oxobutanoate synthase | 3-Carboxy-3-hydroxy-4-methylpentanoate + CoA + H+ <=> 3-methyl-2-oxobutanoate + Acetyl-CoA + H2O | cytosol | 2.3.3.13, 4.1.3.12 | 760860.3.1156.peg or 760860.3.1157.peg | -
Valine Transaminase | 2-Oxoglutarate + L-valine <=> 3-methyl-2-oxobutanoate + L-glutamate | cytosol | 2.6.1.42, 2.6.1.6 | 760860.3.773_18.peg | -
Isoleucine Transaminase | 2-Oxoglutarate + L-isoleucine <=> 3-methyl-2-oxopentanoate + L-glutamate | cytosol | 2.6.1.42 | 760860.3.773_18.peg | -
2-oxoisovalerate dehydrogenase (acylating; 3-methyl-2-oxopentanoate) | 3-methyl-2-oxopentanoate + CoA + NAD+ => 2-methylbutanoyl-CoA(4-) + CO2 + NADH | cytosol | 1.2.1.25 | - | -
Leucine Transaminase | 2-Oxoglutarate + L-leucine <=> 4-methyl-2-oxopentanoate + L-glutamate | cytosol | 2.6.1.42, 2.6.1.6, 2.6.1.67 | 760860.3.773_18.peg | -
2-oxoisovalerate dehydrogenase (acylating; 4-methyl-2-oxopentaoate) | 4-methyl-2-oxopentanoate + CoA + NAD+ <=> CO2 + Isovaleryl-CoA + NADH | cytosol | 1.2.1.25 | - | -
(2R,3S)-3-methylmalate:NAD+ oxidoreductase | D-erythro-3-Methylmalate + NAD+ => 2-Oxobutanoate + CO2 + NADH | cytosol | - | 760860.3.1155.peg | -
(S)-2-Aceto-2-hydroxybutanoate pyruvate-lyase (carboxylating) | 2-Oxobutanoate + Hydroxy ethyl Thiamin diphosphate <=> (S)-2-Aceto-2-hydroxybutanoate + Thiamine diphosphate | cytosol | 2.2.1.6 | 760860.3.408_6.peg or 760860.3.409_7.peg | -
(S)-2-Aceto-2-hydroxybutanoate isomerase | (S)-2-Aceto-2-hydroxybutanoate <=> (R)-3-Hydroxy-3-methyl-2-oxopentanoate | cytosol | 1.1.1.86, 5.4.99.3 | SPAR119_RS05090 | -
(R)-2,3-Dihydroxy-3-methylpentanoate:NADP+ oxidoreductase | (R)-2,3-Dihydroxy-3-methylpentanoate + NADP+ <=> (R)-3-Hydroxy-3-methyl-2-oxopentanoate + H+ + NADPH | cytosol | 1.1.1.86 | SPAR119_RS05090 | -
ketol-acid reductoisomerase (2-Acetolactate) | (S)-2-Aceto-2-hydroxybutanoate + H+ + NADPH <=> (R)-2,3-Dihydroxy-3-methylpentanoate + NADP+ | cytosol | 1.1.1.86 | 760860.3.410.peg | -
Dihydroxy-acid dehydratase (2,3-dihydroxy-3-methylpentanoate) | (R)-2,3-Dihydroxy-3-methylpentanoate => 3-methyl-2-oxopentanoate + H2O | cytosol | 4.2.1.9 | 760860.3.1965.peg | -
pyruvatethiamin diphosphate acetaldehydetransferase | H+ + Pyruvate + Thiamine diphosphate => CO2 + Hydroxy ethyl Thiamin diphosphate | cytosol | 2.2.1.6 | SPAR119_RS05080 and SPAR119_RS05085 | -
2-Acetolactate pyruvate-lyase (carboxylating) | (S)-2-Acetolactate + Thiamine diphosphate <=> Hydroxy ethyl Thiamin diphosphate + Pyruvate | cytosol | 2.2.1.6 | 760860.3.408_6.peg or 760860.3.409_7.peg | -
3-isopropylmalate dehydrogenase (EC 1.1.1.85) | 3-Carboxy-2-hydroxy-4-methylpentanoate + NAD+ <=> 3-Carboxy-4-methyl-2-oxopentanoate + H+ + NADH | cytosol | 1.1.1.85 | 760860.3.1155.peg | -
2-Oxo-4-methyl-3-carboxypentanoate decarboxylation | 3-Carboxy-4-methyl-2-oxopentanoate + H+ => 4-methyl-2-oxopentanoate + CO2 | cytosol | 1.1.1.85 | - | -
3-isopropylmalate dehydratase | 3-Carboxy-2-hydroxy-4-methylpentanoate <=> 2-Isopropylmaleate + H2O | cytosol | 4.2.1.33 | 760860.3.1153_16.peg | -
2-isopropylmalate hydratase | 2-Isopropylmaleate + H2O <=> 3-Carboxy-3-hydroxy-4-methylpentanoate | cytosol | 4.2.1.33 | 760860.3.1153_16.peg | -
ketol-acid reductoisomerase (2,3-dihydroxy-3-methylbutanoate) | (R)-2,3-Dihydroxy-3-methylbutanoate + NADP+ <=> (S)-2-Acetolactate + H+ + NADPH | cytosol | 1.1.1.86 | 760860.3.410.peg | -
(S)-2-Acetolactate isomerase | (S)-2-Acetolactate <=> 2-Oxo-3-hydroxyisovalerate | cytosol | 5.4.99.3, 1.1.1.86 | 760860.3.410.peg | -
ketol-acid reductoisomerase (2,3-dihydroxy-3-methylbutanoate) | (R)-2,3-Dihydroxy-3-methylbutanoate + NADP+ <=> 2-Oxo-3-hydroxyisovalerate + H+ + NADPH | cytosol | 1.1.1.86 | 760860.3.410.peg | -